Path2Models BMID000000142003: Lysine degradation
Organism: Ehrlichia canis (strain Jake)
2 reactions and 2 genes.
The model assigns no subsystems; reactions are grouped by the KEGG pathway of their KEGG reaction, so a group may be only a fragment of its pathway. Arrows are two-way because the pipeline did not curate directions.

reaction | equation | compartment | EC | gene rule | PMID
MNXR48472_i: 2-Oxoadipate:lipoamde 2-oxidoreductase(decarboxylating and acceptor-succinylating) | 2 H(+) + 2-oxoadipate(2-) + Enzyme N6-(lipoyl)lysine <-> CO(2) + [Dihydrolipoyllysine-residue succinyltransferase] S-glutaryldihydrolipoyllysine | intracellular | 1.2.4.2 | Ecaj_0255 | -
MNXR15077_i: Glutaryl-CoA:dihydrolipoamide S-succinyltransferase | dihydrolipoylprotein + glutaryl-CoA(5-) <-> CoA + [Dihydrolipoyllysine-residue succinyltransferase] S-glutaryldihydrolipoyllysine | intracellular | 2.3.1.61 | Ecaj_0857 | -